AGORA2 Providencia alcalifaciens DSM 30120: Glyoxylate and dicarboxylate metabolism
Organism: Providencia alcalifaciens DSM 30120
13 reactions and 16 genes.
Reactions are grouped by the subsystem they have in other AGORA2 strains.

1. Formate Dehydrogenase (FDH), EC 1.2.1.2
   Formate + NAD+ → CO2 + NADH  (cytoplasm)
   Genes: (520999.6.peg.3382 and 520999.6.peg.3383 and 520999.6.peg.3384 and 520999.6.peg.3385) or 520999.6.peg.3451 or (520999.6.peg.838 and 520999.6.peg.839 and 520999.6.peg.840)

2. Glycolaldehyde Dehydrogenase (GCALDD), EC 1.2.1.21
   glycolaldehyde + H2O + NAD+ → glycolate + 2 H+ + NADH  (cytoplasm)

3. Glyoxylate synthase, reversible (GLXS), EC 2.3.3.9
   CoA + H+ + L-malate ⇌ Acetyl-CoA + glyoxylate + H2O  (cytoplasm)
   Genes: 520999.6.1484_44.peg

4. Glyoxylate Oxidase (GLXO1)
   glyoxylate + H2O + NAD+ → 2 H+ + NADH + oxalate(2-)  (cytoplasm)
   Genes: 520999.6.peg.2785 and 520999.6.peg.2786

5. Glycolate dehydrogenase (NAD) (GLYCLTDx), EC 1.1.1.26
   glyoxylate + H+ + NADH → glycolate + NAD+  (cytoplasm)
   Genes: 520999.6.peg.2783

6. Glycolate Dehydrogenase (NADP) (GLYCLTDy), EC 1.1.1.79
   glyoxylate + H+ + NADPH → glycolate + NADP+  (cytoplasm)
   Genes: 520999.6.peg.2783

7. hydroxypyruvate isomerase (HPYRI), EC 5.3.1.22
   3-hydroxypyruvate ⇌ 2-Hydroxy-3-oxopropanoate  (cytoplasm)
   Genes: 520999.6.peg.1250

8. tartronate semialdehyde reductase irreversible (TRSAR)
   2-Hydroxy-3-oxopropanoate + H+ + NADH → D-glycerate + NAD+  (cytoplasm)
   Genes: 520999.6.peg.1247

9. (R,R)-tartrate carboxy-lyase (D-glycerate-forming) (TARCGLYL), EC 4.1.1.73
   H+ + L-tartrate ⇌ CO2 + D-glycerate  (cytoplasm)
   Genes: 520999.6.peg.106

10. tartronate semialdehyde reductase, NADP (TRSARry), EC 1.1.1.60
   2-Hydroxy-3-oxopropanoate + H+ + NADPH ⇌ D-glycerate + NADP+  (cytoplasm)
   Genes: 520999.6.peg.1247

11. Phosphoglycolate Phosphatase (PGLYCP), EC 3.1.3.18
   2-phosphonatoglycolate(3-) + H2O → glycolate + phosphate  (cytoplasm)
   Genes: 520999.6.peg.424

12. tartrate dehydrogenase (TARTRDH), EC 1.1.1.93
   NAD+ + L-tartrate ⇌ H+ + NADH + Oxaloglycolate  (cytoplasm)
   Genes: 520999.6.peg.106

13. meso-Tartaric acid:NAD+ oxidoreductase (TARTRDH2), EC 1.1.1.93
   NAD+ + meso-Tartrate ⇌ H+ + NADH + Oxaloglycolate  (cytoplasm)
   Genes: 520999.6.peg.106